Pseudomonas_mandelii (AuReMe/HoloInteract): lipoate biosynthesis and incorporation (yeast)
Organism: Pseudomonas mandelii
4 reactions and 2 genes.

1. octanoyl:GcvH transferase (RXN-13037)
   an octanoyl-[acp] + [glycine cleavage system lipoyl-carrier protein]-L-lysine -> a [glycine-cleavage complex H protein] N6-octanoyl-L-lysine + a soluble [acyl-carrier protein] + H+  (cytosol)
   Genes: K3369_RS27610

2. lipoyl synthase (RXN-14950)
   2 S-adenosyl-L-methionine + a [glycine-cleavage complex H protein] N6-octanoyl-L-lysine + 2 a sulfurated + 2 a reduced [2Fe-2S] ferredoxin -> a [glycine-cleavage complex H protein] N6-[(R)-lipoyl]-L-lysine + 2 L-methionine + 2 5'-deoxyadenosine + 2 an unsulfurated + 2 an oxidized [2Fe-2S] ferredoxin  (cytosol)
   Genes: K3369_RS27605

3. lipoyl synthase (RXN-14957)
   2 S-adenosyl-L-methionine + a [pyruvate dehydrogenase E2 protein] N6-octanoyl-L-lysine + 2 a sulfurated + 2 a reduced [2Fe-2S] ferredoxin -> a [pyruvate dehydrogenase E2 protein] N6-lipoyl-L-lysine + 2 L-methionine + 2 5'-deoxyadenosine + 2 an unsulfurated + 2 an oxidized [2Fe-2S] ferredoxin  (cytosol)
   Genes: K3369_RS27605

4. lipoyl synthase (RXN-14959)
   2 S-adenosyl-L-methionine + a [2-oxoglutarate-dehydrogenase E2 protein] N6-octanoyl-L-lysine + 2 a sulfurated + 2 a reduced [2Fe-2S] ferredoxin -> a [2-oxoglutarate dehydrogenase E2 protein] N6-lipoyl-L-lysine + 2 L-methionine + 2 5'-deoxyadenosine + 2 an unsulfurated + 2 an oxidized [2Fe-2S] ferredoxin  (cytosol)
   Genes: K3369_RS27605

Genes: K3369_RS27610, K3369_RS27605